Lipopolysaccharide biosynthesis in Chlamydophila pneumoniae TW-183
Subsystem of Path2Models BMID000000140890, a genome-scale metabolic model of Chlamydophila pneumoniae TW-183. It holds 12 reactions and 17 genes.
The model assigns no subsystems; reactions are grouped by the KEGG pathway of their KEGG reaction, so a group may be only a fragment of its pathway. Arrows are two-way because the pipeline did not curate directions.

1. R05146 (MNXR37169_i), EC 2.3.1.-
   (KDO)2-(lauroyl)-lipid IVA + holo-[acyl-carrier protein] <=> a dodecanoyl-[acp] + (KDO)2-lipid IVA  (intracellular)
   Genes: CPB_RS00495 [CpB0098] or MetaCyc_GH4N_101_MONOMER
   KEGG R05146

2. CMP-3-deoxy-D-manno-oct-2-ulosonate:(KDO)-lipid IVA 3-deoxy-D-manno-oct-2-ulosonate transferase (MNXR3620_i), EC 2.4.99.13
   H(+) + CMP + (KDO)2-lipid IVA <=> (KDO)-lipid IVA + CMP-3-deoxy-D-manno-octulosonate  (intracellular)
   Genes: waaA [CpB0155] or MetaCyc_GH4N_165_MONOMER
   KEGG R05074, R06285

3. CTP:3-deoxy-D-manno-octulosonate cytidylyltransferase (MNXR3174_i), EC 2.7.7.38
   H(+) + diphosphate(3-) + CMP-3-deoxy-D-manno-octulosonate <=> CTP(3-) + 3-deoxy-D-manno-octulosonate  (intracellular)
   Genes: kdsB [CpB0241] or MetaCyc_GH4N_249_MONOMER
   KEGG R03351

4. 3-Deoxy-D-manno-octulosonate-8-phosphate 8-phosphohydrolase (MNXR3175_i), EC 3.1.3.45
   phosphate + 3-deoxy-D-manno-octulosonate <=> 8-phosphonato-3-deoxy-D-manno-oct-2-ulosonate(3-) + H2O  (intracellular)
   KEGG R03350

5. phosphoenolpyruvate:D-arabinose-5-phosphate C-(1-carboxyvinyl)transferase (phosphate-hydrolysing, 2-carboxy-2-oxoethyl-forming) (MNXR3176_i), EC 2.5.1.55, 4.1.2.16
   D-arabinose 5-phosphate + H2O + phosphoenolpyruvate <=> 8-phosphonato-3-deoxy-D-manno-oct-2-ulosonate(3-) + phosphate  (intracellular)
   Genes: kdsA [CpB0749] or MetaCyc_GH4N_772_MONOMER
   KEGG R03254

6. CMP-3-deoxy-D-manno-oct-2-ulosonate:lipid IVA 3-deoxy-D-manno-oct-2-ulosonate transferase (MNXR3619_i), EC 2.4.99.12
   H(+) + (KDO)-lipid IVA + CMP <=> lipid IVA(4-) + CMP-3-deoxy-D-manno-octulosonate  (intracellular)
   Genes: waaA [CpB0155] or MetaCyc_GH4N_159_MONOMER or MetaCyc_GH4N_165_MONOMER
   KEGG R04658

7. ATP:2,3,2',3'-tetrakis(3-hydroxytetradecanoyl)-D-glucosaminyl-beta-D-1,6-glucosaminyl-alpha-phosphate 4-O'-phosphotransferase (MNXR5010_i), EC 2.7.1.130
   H(+) + lipid IVA(4-) + ADP <=> lipid A disaccharide + ATP  (intracellular)
   Genes: lpxK [CpB0550] or MetaCyc_GH4N_560_MONOMER
   KEGG R04657

8. UDP-2,3-bis(3-hydroxytetradecanoyl)glucosamine:2,3-bis-(3-hydroxytetradecanoyl)-alpha-D-glucosaminyl-1-phosphate 2,3-bis(3-hydroxytetradecanoyl)-glucosaminyltransferase (MNXR55674_i), EC 2.4.1.182
   H(+) + lipid A disaccharide + UDP <=> UDP-2,3-bis(3-hydroxytetradecanoyl)-D-glucosamine(2-) + lipid X(2-)  (intracellular)
   Genes: lpxB [CpB1002] or MetaCyc_GH4N_1035_MONOMER
   KEGG R04606

9. UDP-2,3-bis[(3R)-3-hydroxymyristoyl]-alpha-D-glucosamine 2,3-bis[(3R)-3-hydroxymyristoyl]-beta-D-glucosaminyl 1-phosphate phosphohydrolase (MNXR5314_i), EC 3.6.1.54
   2 H(+) + lipid X(2-) + UMP(2-) <=> UDP-2,3-bis(3-hydroxytetradecanoyl)-D-glucosamine(2-) + H2O  (intracellular)
   KEGG R04549

10. (3R)-3-hydroxymyristoyl-[acyl-carrier protein]:UDP-3-O-[(3R)-3-hydroxymyristoyl]-alpha-D-glucosamine N-acetyltransferase (MNXR36061_i), EC 2.3.1.191
   UDP-2,3-bis(3-hydroxytetradecanoyl)-D-glucosamine(2-) + holo-[acyl-carrier protein] <=> (3R)-3-Hydroxytetradecanoyl-[acyl-carrier protein] + UDP-3-O-[(3R)-3-hydroxytetradecanoyl]-D-glucosamine(1-)  (intracellular)
   Genes: lpxD [CpB0311]
   KEGG R04550

11. (R)-3-Hydroxytetradecanoly-[acyl-carrier-protein]:UDP-N-acetyl-glucosamine 3-O-(3-hydroxytetradecanoyl)transferase (MNXR36064_i), EC 2.3.1.129
   UDP-3-O-[(3R)-3-hydroxytetradecanoyl]-N-acetyl-alpha-D-glucosamine + holo-[acyl-carrier protein] <=> (3R)-3-Hydroxytetradecanoyl-[acyl-carrier protein] + UDP-N-acetyl-alpha-D-glucosamine(2-)  (intracellular)
   Genes: lpxA [CpB0676]
   KEGG R04567

12. UDP-3-O-[(3R)-3-hydroxymyristoyl]-N-acetylglucosamine amidohydrolase (MNXR56025_i), EC 3.5.1.108
   H2O + UDP-3-O-[(3R)-3-hydroxytetradecanoyl]-N-acetyl-alpha-D-glucosamine <=> UDP-3-O-[(3R)-3-hydroxytetradecanoyl]-D-glucosamine(1-) + acetate  (intracellular)
   Genes: lpxC [CpB0678] or MetaCyc_GH4N_695_MONOMER
   KEGG R04587

Genes: kdsB, MetaCyc_GH4N_249_MONOMER, lpxK, MetaCyc_GH4N_560_MONOMER, lpxB, MetaCyc_GH4N_1035_MONOMER, CPB_RS00495, MetaCyc_GH4N_101_MONOMER, waaA, MetaCyc_GH4N_165_MONOMER, MetaCyc_GH4N_159_MONOMER, kdsA, MetaCyc_GH4N_772_MONOMER, lpxD, lpxC, MetaCyc_GH4N_695_MONOMER, lpxA